Methane metabolism - Geobacter sulfurreducens KN400
KEGG pathway gsk00680
Organism: Geobacter sulfurreducens KN400 (Prokaryotes > Bacteria > Thermodesulfobacteriota > Geobacter)
Genes are placed on KEGG's reference pathway by orthology. The organism may not use every step.
Class: Metabolism > Energy metabolism

Methane is metabolized principally by methanotrophs and methanogens in the global carbon cycle. Methanotrophs consume methane as the only source of carbon, while methanogens produce methane as a metabolic byproduct. Methylotrophs, which are microorganisms that can obtain energy for growth by oxidizing one-carbon compounds, such as methanol and methane, are situated between methanotrophs and methanogens. Methanogens can obtain energy for growth by converting a limited number of substrates to methane under anaerobic conditions. Three types of methanogenic pathways are known: CO2 to methane, methanol to methane, and acetate to methane. Methanogens use 2-mercaptoethanesulfonate (CoM; coenzyme M) as the terminal methyl carrier in methanogenesis and have four enzymes for CoM biosynthesis. Coenzyme B-Coenzyme M heterodisulfide reductase (Hdr), requiring for the final reaction steps of methanogenic pathway, is divided into two types: cytoplasmic HdrABC in most methanogens and membrane-bound HdrED in Methanosarcina species. In methanotrophs and methyltrophs methane is oxidized to form formaldehyde, which is at the diverging point for further oxidation to CO2 for energy source and assimilation for biosynthesis. There are three pathways that convert formaldehyde to C2 or C3 compounds: serine pathway, ribulose monophosphate pathway, and xylulose monophosphate pathway. The first two pathways are found in prokaryotes and the third is found in yeast. As a special case of methylotrophs, various amines can be used as carbon sources in trimethylamine metabolism.

Formaldehyde assimilation, xylulose monophosphate pathway (module M00344, partly present)
Step 1: Formaldehyde => Glycerone. Reaction R01440. No gene is listed for this step.
Step 2: Glycerone => Glycerone phosphate. Reaction R01011. No gene is listed for this step.
Step 3: Glycerone phosphate <=> D-Fructose 1,6-bisphosphate. D-Fructose 1,6-bisphosphate <=> Glycerone phosphate + D-Glyceraldehyde 3-phosphate (R01068, EC 4.1.2.13). Catalysed by fructose-bisphosphate aldolase, class II: KN400_1167, KN400_1219.
Step 4: D-Fructose 1,6-bisphosphate => D-Fructose 6-phosphate. D-Fructose 1,6-bisphosphate + H2O <=> D-Fructose 6-phosphate + Orthophosphate (R00762, EC 3.1.3.11). Catalysed by fructose-1,6-bisphosphatase I: fbp (KN400_1673).

Further reactions
  Glycine => L-Serine. 5,10-Methylenetetrahydrofolate + Glycine + H2O <=> Tetrahydrofolate + L-Serine (R00945, EC 2.1.2.1). Catalysed by glycine hydroxymethyltransferase: glyA (KN400_1629).
  Hydroxypyruvate => D-Glycerate. D-Glycerate + NAD+ <=> Hydroxypyruvate + NADH + H+ (R01388, EC 1.1.1.29). Catalysed by glycerate dehydrogenase: hprA (KN400_1696).
  2-Phospho-D-glycerate <=> Phosphoenolpyruvate. 2-Phospho-D-glycerate <=> Phosphoenolpyruvate + H2O (R00658, EC 4.2.1.11). Catalysed by enolase 1/2/3: eno (KN400_2234).
  Oxaloacetate => (S)-Malate. (S)-Malate + NAD+ <=> Oxaloacetate + NADH + H+ (R00342, EC 1.1.1.37). Catalysed by malate dehydrogenase: mdh (KN400_1493).
  Coenzyme M 7-mercaptoheptanoylthreonine-phosphate heterodisulfide => Coenzyme B + Coenzyme M. Coenzyme B + Coenzyme M + 2 Oxidized ferredoxin <=> Coenzyme M 7-mercaptoheptanoylthreonine-phosphate heterodisulfide + 2 Reduced ferredoxin + 2 H+ (R11931, EC 1.8.7.3). Catalysed by heterodisulfide reductase subunit A2: hdrA (KN400_0065); heterodisulfide reductase subunit B2: hdrB (KN400_0066); heterodisulfide reductase subunit C2: hdrC (KN400_0067).
  Coenzyme M 7-mercaptoheptanoylthreonine-phosphate heterodisulfide => Coenzyme B + Coenzyme M. Coenzyme B + Coenzyme M + 2 Coenzyme F420 + 2 Reduced ferredoxin + 2 H+ <=> Coenzyme M 7-mercaptoheptanoylthreonine-phosphate heterodisulfide + 2 Reduced coenzyme F420 + 2 Oxidized ferredoxin (R11928, EC 1.8.98.4). Catalysed by heterodisulfide reductase subunit A2: hdrA; heterodisulfide reductase subunit B2: hdrB; heterodisulfide reductase subunit C2: hdrC.
  Coenzyme M 7-mercaptoheptanoylthreonine-phosphate heterodisulfide => Coenzyme B + Coenzyme M. Coenzyme B + Coenzyme M + 2 Reduced ferredoxin + 2 H+ <=> Coenzyme M 7-mercaptoheptanoylthreonine-phosphate heterodisulfide + 2 Oxidized ferredoxin + 2 Hydrogen (R11943, EC 1.8.98.5). Catalysed by heterodisulfide reductase subunit A2: hdrA; heterodisulfide reductase subunit B2: hdrB; heterodisulfide reductase subunit C2: hdrC; F420-non-reducing hydrogenase large subunit: mvhL (KN400_2367); F420-non-reducing hydrogenase iron-sulfur subunit: hdrG (KN400_0064); F420-non-reducing hydrogenase small subunit: mvhS (KN400_2366).
  Coenzyme M 7-mercaptoheptanoylthreonine-phosphate heterodisulfide => Coenzyme B + Coenzyme M. Coenzyme B + Coenzyme M + 2 Reduced ferredoxin + 2 CO2 + 2 H+ <=> Coenzyme M 7-mercaptoheptanoylthreonine-phosphate heterodisulfide + 2 Oxidized ferredoxin + 2 Formate (R11944, EC 1.8.98.6). Catalysed by formate dehydrogenase (coenzyme F420) beta subunit: hdrD (KN400_0063); heterodisulfide reductase subunit A2: hdrA; heterodisulfide reductase subunit B2: hdrB; heterodisulfide reductase subunit C2: hdrC; F420-non-reducing hydrogenase iron-sulfur subunit: hdrG.
  Acetate <=> Acetyl phosphate. ATP + Acetate <=> ADP + Acetyl phosphate (R00315, EC 2.7.2.1). Catalysed by acetate kinase: ackA (KN400_2653), KN400_3393.
  Acetyl phosphate <=> Acetyl-CoA. Acetyl-CoA + Orthophosphate <=> CoA + Acetyl phosphate (R00230, EC 2.3.1.8). Catalysed by phosphate acetyltransferase: pta (KN400_2652).
  (2R)-3-Sulfolactate => 3-Sulfopyruvate. (2R)-3-Sulfolactate + NAD+ <=> 3-Sulfopyruvate + NADH + H+ (R07136, EC 1.1.1.37). Catalysed by malate dehydrogenase: mdh.
  D-Fructose 6-phosphate => D-Fructose 1,6-bisphosphate. ATP + D-Fructose 6-phosphate <=> ADP + D-Fructose 1,6-bisphosphate (R00756, EC 2.7.1.11). Catalysed by 6-phosphofructokinase 1: pfk-2 (KN400_2090); ATP-dependent phosphofructokinase / diphosphate-dependent phosphofructokinase: pfk-1 (KN400_1727).
  3-Phospho-D-glycerate => 3-Phosphonooxypyruvate. 3-Phospho-D-glycerate + NAD+ <=> 3-Phosphonooxypyruvate + NADH + H+ (R01513, EC 1.1.1.95). Catalysed by D-3-phosphoglycerate dehydrogenase / 2-oxoglutarate reductase: serA (KN400_1172).
  CO2 <=> CO. CO + H2O + 2 Oxidized ferredoxin <=> CO2 + 2 Reduced ferredoxin + 2 H+ (R07157, EC 1.2.7.4). Catalysed by anaerobic carbon-monoxide dehydrogenase iron sulfur subunit: KN400_1211, cooF (KN400_2119).
  L-Serine => 5,10-Methylenetetrahydromethanopterin. L-Serine + 5,6,7,8-Tetrahydromethanopterin <=> 5,10-Methylenetetrahydromethanopterin + Glycine + H2O (R09099, EC 2.1.2.1). Catalysed by glycine hydroxymethyltransferase: glyA.
  2-Phospho-D-glycerate <=> 3-Phospho-D-glycerate (R01518, EC 5.4.2.11, 5.4.2.12). Catalysed by 2,3-bisphosphoglycerate-dependent phosphoglycerate mutase: gpmA (KN400_1634); 2,3-bisphosphoglycerate-independent phosphoglycerate mutase: gpmI (KN400_3144); 2,3-bisphosphoglycerate-independent phosphoglycerate mutase: KN400_1841.
  CO2 => Formate. Formate + NADP+ <=> CO2 + NADPH + H+ (R00134, EC 1.17.1.10). Catalysed by formate dehydrogenase (NADP+) alpha subunit: sfrA (KN400_0498); formate dehydrogenase (NADP+) beta subunit: sfrB (KN400_0499).
  Formate => CO2. Formate + NAD+ <=> H+ + CO2 + NADH (R00519, EC 1.17.1.9). Catalysed by formate dehydrogenase iron-sulfur subunit: fdnH (KN400_0758).
  Formate => CO2. Formate + Coenzyme F420 <=> CO2 + Reduced coenzyme F420 (R10797, EC 1.17.98.3). Catalysed by formate dehydrogenase (coenzyme F420) beta subunit: hdrD.
  Pyruvate => Phosphoenolpyruvate. ATP + Pyruvate + H2O <=> AMP + Phosphoenolpyruvate + Orthophosphate (R00199, EC 2.7.9.2). Catalysed by pyruvate, water dikinase: ppsA (KN400_0783).

Compounds on the reference map, across all species
CO2; Pyruvate; Acetyl-CoA; Acetate; Oxaloacetate; Glycine; Glyoxylate; Formate; L-Serine; Formaldehyde; Phosphoenolpyruvate; L-Tyrosine; D-Fructose 6-phosphate; Tetrahydrofolate; Glycerone phosphate; D-Glyceraldehyde 3-phosphate; Methanol; 5,10-Methylenetetrahydrofolate; (S)-Malate; Hydroxypyruvate; Glycerone; 3-Phospho-D-glycerate; D-Ribulose 5-phosphate; Methylamine; Acetyl phosphate; D-Xylulose 5-phosphate; CO; D-Glycerate; 2-Oxoadipate; D-Fructose 1,6-bisphosphate; Tyramine; Dimethylamine; Trimethylamine; Sulfoacetaldehyde; 2-Phospho-D-glycerate; Methanofuran; Coenzyme F420; Formylmethanofuran; O-Phospho-L-serine; S-Formylglutathione; N-Methyl-L-glutamate; Reduced coenzyme F420; Trimethylamine N-oxide; 5,6,7,8-Tetrahydromethanopterin; 5-Formyl-5,6,7,8-tetrahydromethanopterin; Methane; 3-Phosphonooxypyruvate; Coenzyme M; 2-(Methylthio)ethanesulfonate; 5,10-Methenyltetrahydromethanopterin; L-Malyl-CoA; 5,10-Methylenetetrahydromethanopterin; 5-Methyl-5,6,7,8-tetrahydromethanopterin; Coenzyme B; 5-Amino-6-(1-D-ribitylamino)uracil; Coenzyme M 7-mercaptoheptanoylthreonine-phosphate heterodisulfide; 3-Sulfopyruvate; D-arabino-Hex-3-ulose 6-phosphate; (2R)-O-Phospho-3-sulfolactate; (2R)-3-Sulfolactate; S-(Hydroxymethyl)glutathione; (R)-(Homo)2-citrate; 2-Oxopimelate; 2-Oxosuberate; 7-Oxoheptanoic acid; 7-Mercaptoheptanoic acid; 7-Mercaptoheptanoylthreonine; (-)-threo-Iso(homo)2-citrate; (R)-(Homo)3-citrate; (-)-threo-Iso(homo)3-citrate; 5-Methyl-H4SPT; Tetrahydrosarcinapterin; Coenzyme F420-3; Coenzyme F420-1; Coenzyme F420-0; 7,8-Didemethyl-8-hydroxy-5-deazariboflavin; (2S)-Lactyl-2-diphospho-5'-guanosine; (2S)-2-Phospholactate; cis-(Homo)2-aconitate; cis-(Homo)3-aconitate; gamma-Glutamyltyramine; (5-Formylfuran-3-yl)methyl phosphate; [5-(Aminomethyl)furan-3-yl]methyl phosphate; [5-(Aminomethyl)furan-3-yl]methyl diphosphate; (4-{4-[2-(gamma-L-Glutamylamino)ethyl]phenoxymethyl}furan-2-yl)methanamine; 5-Amino-5-(4-hydroxybenzyl)-6-(D-ribitylimino)-5,6-dihydrouracil; Dehydro coenzyme F420-0; Enolpyruvoyl-2-diphospho-5'-guanosine

Related pathways
  Glycolysis / Gluconeogenesis; Pentose phosphate pathway; Glycine, serine and threonine metabolism; Lysine biosynthesis; Glyoxylate and dicarboxylate metabolism; Other carbon fixation pathways; Riboflavin metabolism; Folate biosynthesis; Nitrogen metabolism; Sulfur metabolism
